# 2-Oxocarboxylic acid metabolism - Thiorhodovibrio winogradskyi
KEGG pathway twg01210
Organism: Thiorhodovibrio winogradskyi (Prokaryotes > Bacteria > other Gammaproteobacteria > Thiorhodovibrio)
Genes are placed on KEGG's reference pathway by orthology. The organism may not use every step.
Class: Pathway map

2-Oxocarboxylic acids, also called 2-oxo acids and alpha-keto acids, are the most elementary set of metabolites that includes pyruvate (2-oxopropanoate), 2-oxobutanoate, oxaloacetate (2-oxosuccinate) and 2-oxoglutarate. This diagram illustrates the architecture of chain extension and modification reaction modules for 2-oxocarboxylic acids. The chain extension module RM001 is a tricarboxylic pathway where acetyl-CoA derived carbon is used to extend the chain length by one. The chain modification modules RM002 (including RM032) and RM033, together with a reductive amination step (RC00006 or RC00036), generate basic and branched-chain amino acids, respectively. The modification module RM030 is used in the biosynthesis of glucosinolates, a class of plant secondary metabolites, for conversion to oxime followed by addition of thio-glucose moiety. Furthermore, the chain extension from 2-oxoadipate to 2-oxosuberate is followed by coenzyme B biosynthesis in methonogenic archaea.

## Valine/isoleucine biosynthesis, pyruvate => valine / 2-oxobutanoate => isoleucine (module M00019, complete in this genome)
1) Pyruvate => (S)-2-Acetolactate. (S)-2-Acetolactate + CO2 <=> 2 Pyruvate (R00226, EC 2.2.1.6). Catalysed by acetolactate synthase I/II/III large subunit: ilvB_1 (Thiowin_00807), ilvB_2 (Thiowin_02444), ilvI (Thiowin_03128); acetolactate synthase I/III small subunit: ilvN (Thiowin_02443), ilvH (Thiowin_03126).
2) (S)-2-Acetolactate <=> 3-Hydroxy-3-methyl-2-oxobutanoic acid (R05071, EC 1.1.1.86). Catalysed by ketol-acid reductoisomerase: ilvC (Thiowin_03125).
3) 3-Hydroxy-3-methyl-2-oxobutanoic acid => (R)-2,3-Dihydroxy-3-methylbutanoate. (R)-2,3-Dihydroxy-3-methylbutanoate + NADP+ <=> 3-Hydroxy-3-methyl-2-oxobutanoic acid + NADPH + H+ (R04440, EC 1.1.1.86). Catalysed by ketol-acid reductoisomerase: ilvC.
- Alternative to steps 2-3: (S)-2-Acetolactate => (R)-2,3-Dihydroxy-3-methylbutanoate. (R)-2,3-Dihydroxy-3-methylbutanoate + NADP+ <=> (S)-2-Acetolactate + NADPH + H+ (R04439, EC 1.1.1.86). Catalysed by ketol-acid reductoisomerase: ilvC.
4) (R)-2,3-Dihydroxy-3-methylbutanoate => 3-Methyl-2-oxobutanoic acid. (R)-2,3-Dihydroxy-3-methylbutanoate <=> 3-Methyl-2-oxobutanoic acid + H2O (R04441, EC 4.2.1.9). Catalysed by dihydroxy-acid dehydratase: ilvD (Thiowin_00803).
5) 3-Methyl-2-oxobutanoic acid <=> L-Valine. L-Valine + 2-Oxoglutarate <=> 3-Methyl-2-oxobutanoic acid + L-Glutamate (R01214, EC 2.6.1.42). Catalysed by branched-chain amino acid aminotransferase: ilvE (Thiowin_00027).
6) New starting compound: 2-Oxobutanoate => (S)-2-Aceto-2-hydroxybutanoate. Pyruvate + 2-Oxobutanoate <=> (S)-2-Aceto-2-hydroxybutanoate + CO2 (R08648, EC 2.2.1.6). Catalysed by acetolactate synthase I/II/III large subunit: ilvB_1, ilvB_2, ilvI; acetolactate synthase I/III small subunit: ilvN, ilvH.
7) (S)-2-Aceto-2-hydroxybutanoate <=> (R)-3-Hydroxy-3-methyl-2-oxopentanoate (R05069, EC 1.1.1.86). Catalysed by ketol-acid reductoisomerase: ilvC.
8) (R)-3-Hydroxy-3-methyl-2-oxopentanoate => (R)-2,3-Dihydroxy-3-methylpentanoate. (R)-2,3-Dihydroxy-3-methylpentanoate + NADP+ <=> (R)-3-Hydroxy-3-methyl-2-oxopentanoate + NADPH + H+ (R05068, EC 1.1.1.86). Catalysed by ketol-acid reductoisomerase: ilvC.
9) (R)-2,3-Dihydroxy-3-methylpentanoate => (S)-3-Methyl-2-oxopentanoic acid. (R)-2,3-Dihydroxy-3-methylpentanoate <=> (S)-3-Methyl-2-oxopentanoic acid + H2O (R05070, EC 4.2.1.9). Catalysed by dihydroxy-acid dehydratase: ilvD.
10) (S)-3-Methyl-2-oxopentanoic acid <=> L-Isoleucine. L-Isoleucine + 2-Oxoglutarate <=> (S)-3-Methyl-2-oxopentanoic acid + L-Glutamate (R02199, EC 2.6.1.42). Catalysed by branched-chain amino acid aminotransferase: ilvE.

## Citrate cycle, first carbon oxidation, oxaloacetate => 2-oxoglutarate (module M00010, complete in this genome)
1) Oxaloacetate + Acetyl-CoA => Citrate. Citrate + CoA <=> Acetyl-CoA + H2O + Oxaloacetate (R00351, EC 2.3.3.1, 2.3.3.5). Catalysed by citrate synthase: gltA (Thiowin_01502); 2-methylcitrate synthase: prpC (Thiowin_03047).
2) Citrate => Isocitrate. Citrate <=> cis-Aconitate + H2O (R01325, EC 4.2.1.3). Catalysed by aconitate hydratase A / 2-methylisocitrate dehydratase: acnA (Thiowin_04240). Then: Isocitrate <=> cis-Aconitate + H2O (R01900, EC 4.2.1.3). Catalysed by aconitate hydratase A / 2-methylisocitrate dehydratase: acnA. Alternatively: Citrate <=> Isocitrate (R01324, EC 4.2.1.3). Catalysed by aconitate hydratase A / 2-methylisocitrate dehydratase: acnA.
3) Isocitrate => 2-Oxoglutarate. Isocitrate + NADP+ <=> Oxalosuccinate + NADPH + H+ (R01899, EC 1.1.1.42). Catalysed by isocitrate dehydrogenase: icd (Thiowin_01731). Then: Oxalosuccinate <=> 2-Oxoglutarate + CO2 (R00268, EC 1.1.1.42). Catalysed by isocitrate dehydrogenase: icd. Alternatively: Isocitrate + NADP+ <=> 2-Oxoglutarate + CO2 + NADPH + H+ (R00267, EC 1.1.1.42). Catalysed by isocitrate dehydrogenase: icd.

## Ornithine biosynthesis, glutamate => ornithine (module M00028, complete in this genome)
1) L-Glutamate => N-Acetyl-L-glutamate. Acetyl-CoA + L-Glutamate <=> CoA + N-Acetyl-L-glutamate (R00259, EC 2.3.1.1). Catalysed by glutamate N-acetyltransferase / amino-acid N-acetyltransferase: argJ (Thiowin_00998); amino-acid N-acetyltransferase: argA (Thiowin_00021).
2) N-Acetyl-L-glutamate => N-Acetyl-L-glutamate 5-phosphate. ATP + N-Acetyl-L-glutamate <=> ADP + N-Acetyl-L-glutamate 5-phosphate (R02649, EC 2.7.2.8). Catalysed by acetylglutamate kinase: argB (Thiowin_01165).
3) N-Acetyl-L-glutamate 5-phosphate => N-Acetyl-L-glutamate 5-semialdehyde. N-Acetyl-L-glutamate 5-semialdehyde + Orthophosphate + NADP+ <=> N-Acetyl-L-glutamate 5-phosphate + NADPH + H+ (R03443, EC 1.2.1.38). Catalysed by N-acetyl-gamma-glutamyl-phosphate reductase: argC (Thiowin_00787).
4) N-Acetyl-L-glutamate 5-semialdehyde => N-Acetylornithine. N-Acetylornithine + 2-Oxoglutarate <=> N-Acetyl-L-glutamate 5-semialdehyde + L-Glutamate (R02283, EC 2.6.1.11). Catalysed by acetylornithine/N-succinyldiaminopimelate aminotransferase: argD (Thiowin_00806).
5) N-Acetylornithine => L-Ornithine. N-Acetylornithine + H2O <=> Acetate + L-Ornithine (R00669, EC 3.5.1.16). Catalysed by acetylornithine deacetylase: argE (Thiowin_04878). Alternatively: N-Acetylornithine + L-Glutamate <=> L-Ornithine + N-Acetyl-L-glutamate (R02282, EC 2.3.1.35). Catalysed by glutamate N-acetyltransferase / amino-acid N-acetyltransferase: argJ.

## Isoleucine biosynthesis, pyruvate => 2-oxobutanoate (module M00535, complete in this genome)
1) Pyruvate => (R)-2-Methylmalate. Acetyl-CoA + Pyruvate + H2O <=> (R)-2-Methylmalate + CoA (R07399, EC 2.3.3.21). Catalysed by (R)-citramalate synthase: leuA_2 (Thiowin_00885).
2) (R)-2-Methylmalate => 2-Methylmaleate. (R)-2-Methylmalate <=> 2-Methylmaleate + H2O (R03896, EC 4.2.1.35). Catalysed by 3-isopropylmalate/(R)-2-methylmalate dehydratase large subunit: leuC (Thiowin_02618); 3-isopropylmalate/(R)-2-methylmalate dehydratase small subunit: leuD1 (Thiowin_02617).
3) 2-Methylmaleate => D-erythro-3-Methylmalate. 2-Methylmaleate + H2O <=> D-erythro-3-Methylmalate (R03898, EC 4.2.1.35). Catalysed by 3-isopropylmalate/(R)-2-methylmalate dehydratase large subunit: leuC; 3-isopropylmalate/(R)-2-methylmalate dehydratase small subunit: leuD1.
4) D-erythro-3-Methylmalate => 2-Oxobutanoate. 2-Oxobutanoate + CO2 + NADH + H+ <=> D-erythro-3-Methylmalate + NAD+ (R00994, EC 1.1.1.85). Catalysed by 3-isopropylmalate dehydrogenase: leuB (Thiowin_02614).

## Leucine biosynthesis, 2-oxoisovalerate => 2-oxoisocaproate (module M00432, complete in this genome)
1) 3-Methyl-2-oxobutanoic acid + Acetyl-CoA => alpha-Isopropylmalate. alpha-Isopropylmalate + CoA <=> Acetyl-CoA + 3-Methyl-2-oxobutanoic acid + H2O (R01213, EC 2.3.3.13). Catalysed by 2-isopropylmalate synthase: leuA_1 (Thiowin_00329).
2) alpha-Isopropylmalate => (2R,3S)-3-Isopropylmalate. alpha-Isopropylmalate <=> 2-Isopropylmaleate + H2O (R03968, EC 4.2.1.33). Catalysed by 3-isopropylmalate/(R)-2-methylmalate dehydratase large subunit: leuC; 3-isopropylmalate/(R)-2-methylmalate dehydratase small subunit: leuD1. Then: (2R,3S)-3-Isopropylmalate <=> 2-Isopropylmaleate + H2O (R04001, EC 4.2.1.33). Catalysed by 3-isopropylmalate/(R)-2-methylmalate dehydratase large subunit: leuC; 3-isopropylmalate/(R)-2-methylmalate dehydratase small subunit: leuD1.
3) (2R,3S)-3-Isopropylmalate => 4-Methyl-2-oxopentanoate. (2R,3S)-3-Isopropylmalate + NAD+ <=> (2S)-2-Isopropyl-3-oxosuccinate + NADH + H+ (R04426, EC 1.1.1.85). Catalysed by 3-isopropylmalate dehydrogenase: leuB. Then: 4-Methyl-2-oxopentanoate + CO2 <=> (2S)-2-Isopropyl-3-oxosuccinate (R01652). Non-enzymatic.

## Pyruvate oxidation, pyruvate => acetyl-CoA (module M00307, complete in this genome)
1) Pyruvate + Thiamin diphosphate => 2-(alpha-Hydroxyethyl)thiamine diphosphate. Pyruvate + Thiamin diphosphate <=> 2-(alpha-Hydroxyethyl)thiamine diphosphate + CO2 (R00014, EC 1.2.4.1, 2.2.1.6). Catalysed by pyruvate dehydrogenase E1 component: aceE (Thiowin_02973); acetolactate synthase I/II/III large subunit: ilvB_1, ilvB_2, ilvI; acetolactate synthase I/III small subunit: ilvN, ilvH.
2) 2-(alpha-Hydroxyethyl)thiamine diphosphate + Enzyme N6-(lipoyl)lysine <=> [Dihydrolipoyllysine-residue acetyltransferase] S-acetyldihydrolipoyllysine + Thiamin diphosphate (R03270, EC 1.2.4.1). Catalysed by pyruvate dehydrogenase E1 component: aceE.
3) [Dihydrolipoyllysine-residue acetyltransferase] S-acetyldihydrolipoyllysine => Acetyl-CoA + Enzyme N6-(dihydrolipoyl)lysine. Acetyl-CoA + Enzyme N6-(dihydrolipoyl)lysine <=> CoA + [Dihydrolipoyllysine-residue acetyltransferase] S-acetyldihydrolipoyllysine (R02569, EC 2.3.1.12). Catalysed by pyruvate dehydrogenase E2 component (dihydrolipoyllysine-residue acetyltransferase): aceF_1 (Thiowin_02974).
- Alternative to steps 1-3: Pyruvate => Acetyl-CoA. Pyruvate + CoA + NAD+ <=> Acetyl-CoA + CO2 + NADH + H+ (R00209, EC 1.2.1.104). Catalysed by pyruvate dehydrogenase E1 component: aceE; dihydrolipoyl dehydrogenase: lpdA (Thiowin_02982), merA (Thiowin_03809); pyruvate dehydrogenase E2 component (dihydrolipoyllysine-residue acetyltransferase): aceF_1. Alternatively: 2 Reduced ferredoxin + Acetyl-CoA + CO2 + 2 H+ <=> 2 Oxidized ferredoxin + Pyruvate + CoA (R01196, EC 1.2.7.1, 1.2.7.11). Catalysed by pyruvate ferredoxin oxidoreductase beta subunit: porB_2 (Thiowin_01929); 2-oxoglutarate/2-oxoacid ferredoxin oxidoreductase subunit alpha: korA (Thiowin_00265); 2-oxoglutarate/2-oxoacid ferredoxin oxidoreductase subunit beta: korB (Thiowin_00266); pyruvate-ferredoxin/flavodoxin oxidoreductase: nifJ (Thiowin_02842). Alternatively: Pyruvate + CoA + Oxidized flavodoxin <=> Acetyl-CoA + CO2 + Reduced flavodoxin (R10866, EC 1.2.8.1). Catalysed by pyruvate-ferredoxin/flavodoxin oxidoreductase: nifJ.
4) Enzyme N6-(dihydrolipoyl)lysine => Enzyme N6-(lipoyl)lysine. Enzyme N6-(dihydrolipoyl)lysine + NAD+ <=> Enzyme N6-(lipoyl)lysine + NADH + H+ (R07618, EC 1.8.1.4). Catalysed by dihydrolipoyl dehydrogenase: lpdA, merA.

## Further reactions
- L-Aspartate => 4-Phospho-L-aspartate. ATP + L-Aspartate <=> ADP + 4-Phospho-L-aspartate (R00480, EC 2.7.2.4). Catalysed by aspartate kinase: lysC (Thiowin_00916).
- 4-Phospho-L-aspartate => L-Aspartate 4-semialdehyde. L-Aspartate 4-semialdehyde + Orthophosphate + NADP+ <=> 4-Phospho-L-aspartate + NADPH + H+ (R02291, EC 1.2.1.11). Catalysed by aspartate-semialdehyde dehydrogenase: asd (Thiowin_01909).
- Links 2-Oxoglutarate + L-Phenylalanine and L-Glutamate + Phenylpyruvate. L-Phenylalanine + 2-Oxoglutarate <=> Phenylpyruvate + L-Glutamate (R00694, EC 2.6.1.1). Catalysed by aspartate aminotransferase: Thiowin_02635.
- Links 2-Oxoglutarate + L-Tyrosine and L-Glutamate + 3-(4-Hydroxyphenyl)pyruvate. L-Tyrosine + 2-Oxoglutarate <=> 3-(4-Hydroxyphenyl)pyruvate + L-Glutamate (R00734, EC 2.6.1.1). Catalysed by aspartate aminotransferase: Thiowin_02635.
- 2-Oxoglutarate => Succinyl-CoA. 2 Reduced ferredoxin + Succinyl-CoA + CO2 + 2 H+ <=> 2 Oxidized ferredoxin + 2-Oxoglutarate + CoA (R01197, EC 1.2.7.11, 1.2.7.3). Catalysed by 2-oxoglutarate/2-oxoacid ferredoxin oxidoreductase subunit alpha: korA; 2-oxoglutarate/2-oxoacid ferredoxin oxidoreductase subunit beta: korB.
- 2-Oxoglutarate => Succinyl-CoA. 2-Oxoglutarate + CoA + NAD+ <=> Succinyl-CoA + CO2 + NADH + H+ (R08549, EC 1.2.1.105). Catalysed by 2-oxoglutarate dehydrogenase E1 component: sucA (Thiowin_02827); dihydrolipoyl dehydrogenase: lpdA, merA; 2-oxoglutarate dehydrogenase E2 component (dihydrolipoamide succinyltransferase): sucB (Thiowin_02828).
- 2-Oxoadipate => Glutaryl-CoA. 2-Oxoadipate + CoA + NAD+ <=> Glutaryl-CoA + CO2 + NADH + H+ (R01933, EC 1.2.1.-). Catalysed by dihydrolipoyl dehydrogenase: lpdA, merA; 2-oxoglutarate dehydrogenase E2 component (dihydrolipoamide succinyltransferase): sucB.
- (S)-2-Acetolactate => (R)-Acetoin. (S)-2-Acetolactate <=> (R)-Acetoin + CO2 (R02948, EC 4.1.1.5). Catalysed by acetolactate decarboxylase: alsD (Thiowin_00879).
- 3-Methyl-2-oxobutanoic acid => 2-Methylpropanoyl-CoA. 3-Methyl-2-oxobutanoic acid + CoA + NAD+ <=> 2-Methylpropanoyl-CoA + CO2 + NADH + H+ (R01210, EC 1.2.1.25). Catalysed by dihydrolipoyl dehydrogenase: lpdA, merA.
- 2-Oxobutanoate => Propanoyl-CoA. 2 Oxidized ferredoxin + 2-Oxobutanoate + CoA <=> 2 Reduced ferredoxin + Propanoyl-CoA + CO2 + 2 H+ (R01199, EC 1.2.7.1). Catalysed by pyruvate ferredoxin oxidoreductase beta subunit: porB_2.
- 2-Oxobutanoate <=> (S)-2-Aminobutanoate. (S)-2-Aminobutanoate + 2-Oxoglutarate <=> 2-Oxobutanoate + L-Glutamate (R10991, EC 2.6.1.42). Catalysed by branched-chain amino acid aminotransferase: ilvE.
- (S)-3-Methyl-2-oxopentanoic acid => (S)-2-Methylbutanoyl-CoA. (S)-3-Methyl-2-oxopentanoic acid + CoA + NAD+ <=> (S)-2-Methylbutanoyl-CoA + CO2 + NADH + H+ (R03171, EC 1.2.1.25). Catalysed by dihydrolipoyl dehydrogenase: lpdA, merA.
- Oxaloacetate <=> L-Aspartate. L-Aspartate + 2-Oxoglutarate <=> Oxaloacetate + L-Glutamate (R00355, EC 2.6.1.1). Catalysed by aspartate aminotransferase: Thiowin_02635.
- alpha-Isopropylmalate => (2R,3S)-3-Isopropylmalate. (2R,3S)-3-Isopropylmalate <=> alpha-Isopropylmalate (R10170, EC 4.2.1.33). Catalysed by 3-isopropylmalate/(R)-2-methylmalate dehydratase large subunit: leuC; 3-isopropylmalate/(R)-2-methylmalate dehydratase small subunit: leuD1.
- (2R,3S)-3-Isopropylmalate => 4-Methyl-2-oxopentanoate. (2R,3S)-3-Isopropylmalate + NAD+ <=> 4-Methyl-2-oxopentanoate + CO2 + NADH + H+ (R10052, EC 1.1.1.85). Catalysed by 3-isopropylmalate dehydrogenase: leuB.
- 4-Methyl-2-oxopentanoate <=> L-Leucine. L-Leucine + 2-Oxoglutarate <=> 4-Methyl-2-oxopentanoate + L-Glutamate (R01090, EC 2.6.1.42). Catalysed by branched-chain amino acid aminotransferase: ilvE.
- 4-Methyl-2-oxopentanoate => 3-Methylbutanoyl-CoA. 4-Methyl-2-oxopentanoate + CoA + NAD+ <=> 3-Methylbutanoyl-CoA + CO2 + NADH + H+ (R01651, EC 1.2.1.25). Catalysed by dihydrolipoyl dehydrogenase: lpdA, merA.
- 2-(2'-Methylthio)ethylmalic acid <=> 3-(2'-Methylthio)ethylmalic acid (R08620, EC 4.2.1.170). Catalysed by 3-isopropylmalate/(R)-2-methylmalate dehydratase large subunit: leuC.
- Links 2-Oxo-5-methylthiopentanoic acid and Homomethionine. 2-Oxo-5-methylthiopentanoic acid + L-Amino acid <=> Homomethionine + 2-Oxo acid (R08622, EC 2.6.1.-). Catalysed by branched-chain amino acid aminotransferase: ilvE.
- 2-(3'-Methylthio)propylmalic acid <=> 3-(3'-Methylthio)propylmalic acid (R08624, EC 4.2.1.170). Catalysed by 3-isopropylmalate/(R)-2-methylmalate dehydratase large subunit: leuC.
- Links 2-Oxo-6-methylthiohexanoic acid and Dihomomethionine. 2-Oxo-6-methylthiohexanoic acid + L-Amino acid <=> Dihomomethionine + 2-Oxo acid (R08626, EC 2.6.1.-). Catalysed by branched-chain amino acid aminotransferase: ilvE.
- 2-(4'-Methylthio)butylmalic acid <=> 3-(4'-Methylthio)butylmalic acid (R08628, EC 4.2.1.170). Catalysed by 3-isopropylmalate/(R)-2-methylmalate dehydratase large subunit: leuC.
- 2-(5'-Methylthio)pentylmalic acid <=> 3-(5'-Methylthio)pentylmalic acid (R08634, EC 4.2.1.170). Catalysed by 3-isopropylmalate/(R)-2-methylmalate dehydratase large subunit: leuC.
- 2-(6'-Methylthio)hexylmalic acid <=> 3-(6'-Methylthio)hexylmalic acid (R08641, EC 4.2.1.170). Catalysed by 3-isopropylmalate/(R)-2-methylmalate dehydratase large subunit: leuC.
- 2-(7'-Methylthio)heptylmalic acid <=> 3-(7'-Methylthio)heptylmalic acid (R08645, EC 4.2.1.170). Catalysed by 3-isopropylmalate/(R)-2-methylmalate dehydratase large subunit: leuC.

## Modules complete in this genome
- Valine/isoleucine biosynthesis, pyruvate => valine / 2-oxobutanoate => isoleucine (M00019)
- Ornithine biosynthesis, glutamate => ornithine (M00028)
- Citrate cycle, first carbon oxidation, oxaloacetate => 2-oxoglutarate (M00010)
- Isoleucine biosynthesis, pyruvate => 2-oxobutanoate (M00535)
- Leucine biosynthesis, 2-oxoisovalerate => 2-oxoisocaproate (M00432)
- Pyruvate oxidation, pyruvate => acetyl-CoA (M00307)
